Organism: Homo sapiens
Category: Metabolic

## Description
A triglyceride (TG, triacylglycerol, TAG, or triacylglyceride) is an ester derived from glycerol and three fatty acids. Triglycerides are the main constituents of body fat in humans and other animals, as well as vegetable fat. They are also present in the blood to enable the bidirectional transference of adipose fat and blood glucose from the liver, and are a major component of human skin oils. (Wikipedia) De novo biosynthesis of triglycerides is also known as the phosphatidic acid pathway, and it is mainly associated with the liver and adipose tissue. All membrane-localized enzymes are coloured dark green in the image. First, dihydroxyacetone phosphate (or glycerone phosphate) from glycolysis is used by the cytosolic enzyme glycerol-3-phosphate dehydrogenase [NAD(+)] to synthesize sn-glycerol 3-phosphate. Second, the mitochondrial outer membrane enzyme glycerol-3-phosphate acyltransferase esterifies an acyl-group to the sn-1 position of sn-glycerol 3-phosphate to form 1-acyl-sn-glycerol 3-phosphate (lysophosphatidic acid or LPA). The next three steps are localized to the endoplasmic reticulum membrane. The enzyme 1-acyl-sn-glycerol-3-phosphate acyltransferase converts LPA into phosphatidic acid (1,2-diacyl-sn-glycerol 3-phosphate) by esterifying an acyl-group to the sn-2 position of the glycerol backbone. Next, magnesium-dependent phosphatidate phosphatase catalyzes the conversion of phosphatidic acid into diacylglycerol. Last, the enzyme diacylglycerol O-acyltransferase synthesizes triacylglycerol from diacylglycerol and a fatty acyl-CoA.

## Proteins
Glycerol-3-phosphate acyltransferase 1, mitochondrial (GPAM, Q9HCL2); Glycerol-3-phosphate dehydrogenase [NAD(+)], cytoplasmic (GPD1, P21695); 1-acyl-sn-glycerol-3-phosphate acyltransferase alpha (AGPAT1, Q99943); Diacylglycerol O-acyltransferase 1 (DGAT1, O75907); Phosphatidate phosphatase LPIN1 (LPIN1, Q14693)

## Metabolites
Adrenoyl-CoA; Clupanodonoyl-CoA; Coenzyme A; DG(22:4(7Z,10Z,13Z,16Z)/22:5(7Z,10Z,13Z,16Z,19Z)/0:0); Dihydroxyacetone phosphate; Eicosatetraenoyl-CoA; Glycerol 3-phosphate; Hydrogen Ion; LPA(22:4(7Z,10Z,13Z,16Z)/0:0); NAD; NADH; PA(22:4(7Z,10Z,13Z,16Z)/22:5(7Z,10Z,13Z,16Z,19Z)); Phosphate; TG(22:4(7Z,10Z,13Z,16Z)/22:5(7Z,10Z,13Z,16Z,19Z)/20:4(8Z,11Z,14Z,17Z)); Water

## Reactions and transport
1. NADH + Dihydroxyacetone phosphate + Hydrogen Ion => NAD + Glycerol 3-phosphate; enzyme: Glycerol-3-phosphate dehydrogenase [NAD(+)], cytoplasmic (GPD1)
2. Glycerol 3-phosphate + Adrenoyl-CoA => Coenzyme A + LPA(22:4(7Z,10Z,13Z,16Z)/0:0); enzyme: Glycerol-3-phosphate acyltransferase 1, mitochondrial (GPAM)
3. Clupanodonoyl-CoA + LPA(22:4(7Z,10Z,13Z,16Z)/0:0) => Coenzyme A + PA(22:4(7Z,10Z,13Z,16Z)/22:5(7Z,10Z,13Z,16Z,19Z)); enzyme: 1-acyl-sn-glycerol-3-phosphate acyltransferase alpha (AGPAT1)
4. Water + PA(22:4(7Z,10Z,13Z,16Z)/22:5(7Z,10Z,13Z,16Z,19Z)) => DG(22:4(7Z,10Z,13Z,16Z)/22:5(7Z,10Z,13Z,16Z,19Z)/0:0) + Phosphate; enzyme: Phosphatidate phosphatase LPIN1 (LPIN1)
5. DG(22:4(7Z,10Z,13Z,16Z)/22:5(7Z,10Z,13Z,16Z,19Z)/0:0) + Eicosatetraenoyl-CoA => Coenzyme A + TG(22:4(7Z,10Z,13Z,16Z)/22:5(7Z,10Z,13Z,16Z,19Z)/20:4(8Z,11Z,14Z,17Z)); enzyme: Diacylglycerol O-acyltransferase 1 (DGAT1)

## Linked pathways
Glycolysis via Dihydroxyacetone phosphate

## References
PMID 18238778, PMID 21873652, PMID 16214399, PMID 8944226, PMID 24549054, PMID 7772607, PMID 14702039, PMID 17974005

Pathway: De Novo Triacylglycerol Biosynthesis TG(22:4(7Z,10Z,13Z,16Z)/22:5(7Z,10Z,13Z,16Z,19Z)/20:4(8Z,11Z,14Z,17Z)) (SMP0025424, PW026299)